One subsystem of Model Exported from COBRA Toolbox (segrelab/Prochlorococcus_Model), a genome-scale metabolic model of Prochlorococcus marinus subsp. pastoris str. CCMP1986: 12 reactions and 12 genes.

1. pyruvate:pyruvate acetaldehydetransferase
   2 Pyruvate → CO2 + 2-Acetolactate  (cytoplasm)
   Genes: COBRAProtein202 and COBRAProtein399

2. 2,3-Dihydroxy-3-methylbutanoate:NADP+ oxidoreductase
   NADPH + H+ + 2-Acetolactate → NADP+ + 2_3-Dihydroxy-3-methylbutanoate  (cytoplasm)
   Genes: COBRAProtein444

3. 2,3-Dihydroxy-3-methylbutanoate hydro-lyase
   2_3-Dihydroxy-3-methylbutanoate → H2O + 3-Methyl-2-oxobutanoic acid  (cytoplasm)
   Genes: COBRAProtein286

4. 5,10-Methylenetetrahydrofolate:3-methyl-2-oxobutanoate hydroxymethyltransferase
   H2O + 3-Methyl-2-oxobutanoic acid + 5_10-Methylenetetrahydrofolate → Tetrahydrofolate + 2-Dehydropantoate  (cytoplasm)
   Genes: COBRAProtein442

5. (R)-Pantoate:NADP+ 2-oxidoreductase
   NADPH + H+ + 2-Dehydropantoate → NADP+ + (R)-Pantoate  (cytoplasm)

6. (R)-Pantoate:beta-alanine ligase
   ATP + beta-Alanine + (R)-Pantoate ⇌ Diphosphate + AMP + Pantothenate  (cytoplasm)
   Genes: COBRAProtein514

7. ATP:pantothenate 4-phosphotransferase
   ATP + Pantothenate → ADP + D-4-Phosphopantothenate  (cytoplasm)
   Genes: COBRAProtein23 and COBRAProtein25 and COBRAProtein167

8. (R)-4-Phosphopantothenate:L-cysteine ligase
   ATP + L-Cysteine + D-4-Phosphopantothenate → Diphosphate + AMP + (R)-4-Phosphopantothenoyl-L-cysteine  (cytoplasm)
   Genes: COBRAProtein93

9. N-[(R)-4-Phosphopantothenoyl]-L-cysteine carboxy-lyase
   (R)-4-Phosphopantothenoyl-L-cysteine → CO2 + Pantetheine 4-phosphate  (cytoplasm)
   Genes: COBRAProtein93

10. ATP:pantetheine-4-phosphate adenylyltransferase
   ATP + Pantetheine 4-phosphate → Diphosphate + Dephospho-CoA  (cytoplasm)
   Genes: COBRAProtein17 and COBRAProtein317

11. ATP:dephospho-CoA 3-phosphotransferase
   ATP + Dephospho-CoA → ADP + CoA  (cytoplasm)
   Genes: COBRAProtein17 and COBRAProtein317

12. [Acyl-carrier-protein] 4'-pantetheine-phosphohydrolase
   H2O + Acyl-carrier protein → Pantetheine 4-phosphate + Apo-(acyl-carrier-protein)  (cytoplasm)

Subsystem: Pantothenate and CoA biosynthesis